One subsystem of Hyphomicrobium-nitrativorans (paromita98/RECONSTRUCTION-OF-GENOME-SCALE-METABOLIC-MODEL), a genome-scale metabolic model of Hyphomicrobium nitrativorans: 4 reactions and 6 genes.

1. 4-Hydroxymuconic-semialdehyde:NAD+ oxidoreductase, EC 1.2.1.61
   H2O + NAD + 4-Hydroxymuconic semialdehyde -> 2 H+ + NADH + Maleylacetate  (cytosol)
   Genes: NC_022997_1_1481139_1479733 or NC_022997_1_2173857_2172448 or NC_022997_1_2432371_2430950 or NC_022997_1_2652127_2653641

2. 3-oxoadipate:NAD+ oxidoreductase, EC 1.3.1.32
   H+ + NADH + Maleylacetate -> NAD + 3-Oxoadipate  (cytosol)
   Genes: NC_022997_1_1481145_1479736 or NC_022997_1_2173845_2172439 or NC_022997_1_2652127_2653641

3. 3-oxoadipate:NADP+ oxidoreductase, EC 1.3.1.32
   H+ + NADPH + Maleylacetate -> NADP + 3-Oxoadipate  (cytosol)
   Genes: NC_022997_1_1481145_1479736 or NC_022997_1_2173845_2172439 or NC_022997_1_2652127_2653641

4. maleylacetate reductase, EC 1.3.1.32
   H+ + NADH + 5-Methylmaleylacetate -> NAD + 2-Methyl-3-oxoadipate  (cytosol)
   Genes: NC_022997_1_1481145_1479736 or NC_022997_1_2173845_2172439 or NC_022997_1_2652127_2653641

Subsystem: 4-nitrophenol degradation I